Exopolysaccharide biosynthesis - Escherichia coli SMS-3-5 (environmental)
KEGG pathway ecm00543
Organism: Escherichia coli SMS-3-5 (environmental) (Prokaryotes > Bacteria > Enterobacteria > Escherichia)
Projected from a reference pathway through KEGG orthologs, so not all of it need apply to this organism.
Class: Metabolism > Glycan biosynthesis and metabolism

Genes
* EcSMS35_1015: capsular polysaccharide biosynthesis protein [K03606; EC 2.7.8.31]
* wcaI (EcSMS35_1012): colanic acid biosynthesis glycosyl transferase WcaI [K03208]
* EcSMS35_1008: putative colanic acid biosynthesis acetyltransferase wcaF [K03818; EC 2.3.1.-]
* wcaE (EcSMS35_1007): colanic acid biosynthesis glycosyl transferase WcaE [K13683; EC 2.4.-.-]
* wcaC (EcSMS35_1005): colanic acid biosynthesis glycosyl transferase WcaC [K13684; EC 2.4.-.-]
* EcSMS35_1004: putative colanic acid biosynthesis acetyltransferase wcaB [K03819; EC 2.3.1.-]
* wcaA (EcSMS35_1003): colanic acid biosynthesis glycosyl transferase WcaA [K25875]
* wcaL (EcSMS35_1018): colanic acid biosynthesis glycosyl transferase WcaL [K16703; EC 2.4.-.-]
* wcaK (EcSMS35_1017): colanic acid biosynthesis protein WcaK [K16710]
* wecA (EcSMS35_4148): undecaprenyl-phosphate alpha-N-acetylglucosaminyl 1-phosphatetransferase [K02851; EC 2.7.8.33, 2.7.8.35]
* EcSMS35_4159: glycosyl transferase, WecB/TagA/CpsF family [K02852; EC 2.4.1.180]
* wecF (EcSMS35_4157): TDP-Fuc4NAc:lipid II Fuc4Nac transferase [K12582; EC 2.4.1.325]
* cysE (EcSMS35_3944): serine O-acetyltransferase [K00640; EC 2.3.1.30]
